E. coli iJR904 (bioasp/meneco-pp): Membrane Lipid Metabolism
Organism: an organism or community that the file does not name
19 reactions.
The model file names no subsystems; reactions are grouped by the subsystem or pathway that their identifiers have in BiGG, VMH, KEGG or MetaCyc, so a group may be only a fragment of its pathway.

1. Acetyl-CoA C-acetyltransferase (ACACT1r), EC 2.3.1.9
   2 Acetyl-CoA ⇌ CoA + Acetoacetyl-CoA  (cytosol)

2. Phosphatidylglycerol phosphate phosphatase (Ecoli) (PGPP_EC), EC 3.1.3.27
   H2O + 0.02 Phosphatidylglycerophosphate (Ecoli) → Phosphate + 0.02 Phosphatidylglycerol (Ecoli)  (cytosol)

3. Cardiolipin Synthase (E.coli) (CLPNS_EC)
   0.04 Phosphatidylglycerol (Ecoli) ⇌ Glycerol + 0.02 Cardiolipin (Ecoli)  (cytosol)

4. Acetyl-CoA ACP transacylase (ACOATA), EC 2.3.1.-, 2.3.1.179, 2.3.1.180
   ACP + Acetyl-CoA ⇌ Acetyl-ACP + CoA  (cytosol)

5. Beta-ketoacyl-ACP synthase (KAS14), EC 2.3.1.-, 2.3.1.179, 2.3.1.180
   Acetyl-ACP + H+ + Malonyl-[acyl-carrier protein] → CO2 + ACP + Acetoacetyl-ACP  (cytosol)

6. Malonyl-CoA-ACP transacylase (MCOATA), EC 2.3.1.-, 2.3.1.0, 2.3.1.39
   ACP + Malonyl CoA C24H33N7O19P3S ⇌ Malonyl-[acyl-carrier protein] + CoA  (cytosol)

7. Fatty acid biosynthesis (n-C12:0) (C120SN)
   Acetoacetyl-ACP + 14 H+ + 4 Malonyl-[acyl-carrier protein] + 10 NADPH → 4 CO2 + 10 NADP+ + 5 H2O + Dodecanoyl-ACP (n-C12:0ACP) + 4 ACP  (cytosol)

8. 3-hydroxy-myristoyl-ACP synthesis (KAS16)
   Dodecanoyl-ACP (n-C12:0ACP) + 2 H+ + Malonyl-[acyl-carrier protein] + NADPH → CO2 + (R)-3-Hydroxytetradecanoyl-[acyl-carrier protein] + NADP+ + ACP  (cytosol)

9. Fatty acid biosynthesis (n-C14:0) (C140SN)
   Acetoacetyl-ACP + 17 H+ + 5 Malonyl-[acyl-carrier protein] + 12 NADPH → 5 CO2 + 12 NADP+ + 6 H2O + 5 ACP + Myristoyl-ACP (n-C14:0ACP)  (cytosol)

10. Phosphatidic acid synthase (Ecoli) (PASYN_EC)
   Glycerol 3-phosphate + 0.14 Cis-hexadec-9-enoyl-[acyl-carrier protein] (n-C16:1) + 0.04 Myristoyl-ACP (n-C14:0ACP) + Cis-octadec-11-enoyl-[acyl-carrier protein] (n-C18:1) + 0.72 Palmitoyl-ACP (n-C16:0ACP) + 0.1 Cis-tetradec-7-enoyl-[acyl-carrier protein] (n-C14:1) → 0.02 Phosphatidate (E.coli) + 2 ACP  (cytosol)

11. CDP-Diacylglycerol synthetase (Ecoli) (DASYN_EC)
   CTP C9H12N3O14P3 + H+ + 0.02 Phosphatidate (E.coli) ⇌ 0.02 CDPdiacylglycerol (E coli) + Diphosphate  (cytosol)

12. Phosphatidylserine syntase (Ecoli) (PSSA_EC)
   0.02 CDPdiacylglycerol (E coli) + ser-L ⇌ H+ + 0.02 Phosphatidylserine (Ecoli) + CMP C9H12N3O8P  (cytosol)

13. Phosphatidylserine decarboxylase (Ecoli) (PSD_EC), EC 4.1.1.65
   H+ + 0.02 Phosphatidylserine (Ecoli) → CO2 + 0.02 Phosphatidylethanolamine (ecoli)  (cytosol)

14. Fatty acid biosynthesis (n-C14:1) (C141SN)
   Acetoacetyl-ACP + 16 H+ + 5 Malonyl-[acyl-carrier protein] + 11 NADPH → 5 CO2 + 11 NADP+ + 6 H2O + Cis-tetradec-7-enoyl-[acyl-carrier protein] (n-C14:1) + 5 ACP  (cytosol)

15. Fatty acid biosynthesis (n-C16:0) (C160SN)
   Acetoacetyl-ACP + 20 H+ + 6 Malonyl-[acyl-carrier protein] + 14 NADPH → 6 CO2 + 14 NADP+ + 7 H2O + Palmitoyl-ACP (n-C16:0ACP) + 6 ACP  (cytosol)

16. Fatty acid biosynthesis (n-C16:1) (C161SN)
   Acetoacetyl-ACP + 19 H+ + 6 Malonyl-[acyl-carrier protein] + 13 NADPH → 6 CO2 + 13 NADP+ + 7 H2O + Cis-hexadec-9-enoyl-[acyl-carrier protein] (n-C16:1) + 6 ACP  (cytosol)

17. Fatty acid biosynthesis (n-C18:1) (C181SN)
   Acetoacetyl-ACP + 22 H+ + 7 Malonyl-[acyl-carrier protein] + 15 NADPH → 7 CO2 + Cis-octadec-11-enoyl-[acyl-carrier protein] (n-C18:1) + 15 NADP+ + 8 H2O + 7 ACP  (cytosol)

18. Beta-ketoacyl-ACP synthase (2) (KAS15), EC 2.3.1.180
   Acetyl-CoA + H+ + Malonyl-[acyl-carrier protein] → CO2 + CoA + Acetoacetyl-ACP  (cytosol)

19. Malonyl-ACP decarboxylase (MACPD), EC 2.3.1, 4.1.1.87
   H+ + Malonyl-[acyl-carrier protein] → CO2 + Acetyl-ACP  (cytosol)